A KEGG organism pathway
Organism: Haemophilus influenzae R2846 (nontypeable) (Prokaryotes > Bacteria > other Gammaproteobacteria > Haemophilus)
Genes are placed on KEGG's reference pathway by orthology. The organism may not use every step.

Reactions
* L-Tyrosine <=> 3-(4-Hydroxyphenyl)pyruvate. L-Tyrosine + 2-Oxoglutarate <=> 3-(4-Hydroxyphenyl)pyruvate + L-Glutamate (R00734, EC 2.6.1.1, 2.6.1.9). Catalysed by aspartate aminotransferase: aspC (R2846_1093); histidinol-phosphate aminotransferase: hisC (R2846_0109), hisC2 (R2846_1176).
* Prephenate => 3-(4-Hydroxyphenyl)pyruvate. Prephenate + NAD+ <=> 3-(4-Hydroxyphenyl)pyruvate + CO2 + NADH + H+ (R01728, EC 1.3.1.12). Catalysed by chorismate mutase / prephenate dehydrogenase: tyrA (R2846_0811).

Name of this pathway: Novobiocin biosynthesis - Haemophilus influenzae R2846 (nontypeable)
KEGG pathway hie00401
Class: Metabolism > Biosynthesis of other secondary metabolites
